Selenoamino acid metabolism in Bacillus cereus VD142
Subsystem of AGORA2 Bacillus cereus VD142, a genome-scale metabolic model of Bacillus cereus VD142, version 2.01. It holds 4 reactions and 17 genes.

reaction | equation | compartment | EC | gene rule | PMID
Cystathionine Gamma-Lyase | H2O + selenomethionine ⇌ 2-Oxobutanoate + Methaneselenol + Ammonium | cytosol | 4.4.1.1 | 718224.3.3601.peg | -
Se-Adenosylselenohomocysteine Hydrolase | H2O + Se-Adenosylselenohomocysteine → Adenosine + Selenohomocysteine | cytosol | 3.3.1.1 | IC3_RS17890 or IC3_RS17885 or WP_002086775.1 or WP_002084891.1 or IC3_RS03980 or WP_002091616.1 or WP_002012695.1 or WP_002086554.1 or IC3_RS26115 or WP_002085727.1 or WP_002091344.1 | -
Selanocystathionine Beta-Synthase | Selenohomocysteine + L-serine → H2O + Selenocystathionine | cytosol | 4.2.1.22 | IC3_RS14280 | -
selenocysteine synthase | Selenophosphate + L-Seryl-tRNA(Sec) → H+ + phosphate + L-Selenocysteinyl-tRNA(Sec) | cytosol | 2.9.1.1 | WP_002087830.1 or IC3_RS10235 or IC3_RS21530 or WP_002089534.1 | -

Genes: 718224.3.3601.peg, IC3_RS17890, IC3_RS17885, WP_002086775.1, WP_002084891.1, IC3_RS03980, WP_002091616.1, WP_002012695.1, WP_002086554.1, IC3_RS26115, WP_002085727.1, WP_002091344.1, WP_002087830.1, IC3_RS10235, IC3_RS21530, WP_002089534.1, IC3_RS14280